One subsystem of Model Exported from COBRA Toolbox (emilpaulitz/PCM), a genome-scale metabolic model of an organism or community that the file does not name: 22 reactions and 10 genes.

- [PR0101] Isopentenyl_diphosphate + [PR010301] trans_trans-Farnesyl_diphosphate + 8.11086 prot_G00461 -> Diphosphate, Pyrophosphate + Geranylgeranyl_diphosphate in the chloroplast. geranylgeranyl pyrophosphate synthetase d0 (EC 2.5.1.29), encoded by ATJea_2G15240.
- Diphosphate, Pyrophosphate + Geranylgeranyl_diphosphate + 8.11086 prot_G00461 -> [PR0101] Isopentenyl_diphosphate + [PR010301] trans_trans-Farnesyl_diphosphate in the chloroplast. geranylgeranyl_pyrophosphate_synthetase_d0 (reversible) (EC 2.5.1.29), encoded by ATJea_2G15240.
- [PR0101] Isopentenyl_diphosphate + [PR010301] trans_trans-Farnesyl_diphosphate + 7.82576 prot_G00483 + 7.39722 prot_G01076 -> Diphosphate, Pyrophosphate + Geranylgeranyl_diphosphate in the chloroplast. geranylgeranyl pyrophosphate synthetase d0 (EC 2.5.1.29), encoded by ATJea_2G18610 and ATJea_4G45350.
- Diphosphate, Pyrophosphate + Geranylgeranyl_diphosphate + 7.82576 prot_G00483 + 7.39722 prot_G01076 -> [PR0101] Isopentenyl_diphosphate + [PR010301] trans_trans-Farnesyl_diphosphate in the chloroplast. geranylgeranyl_pyrophosphate_synthetase_d0 (reversible) (EC 2.5.1.29), encoded by ATJea_2G18610 and ATJea_4G45350.
- [PR0101] Isopentenyl_diphosphate + [PR010301] trans_trans-Farnesyl_diphosphate + 7.39722 prot_G01076 + 8.45076 prot_G01129 -> Diphosphate, Pyrophosphate + Geranylgeranyl_diphosphate in the chloroplast. geranylgeranyl pyrophosphate synthetase d0 (EC 2.5.1.29), encoded by ATJea_4G43720 and ATJea_4G45350.
- Diphosphate, Pyrophosphate + Geranylgeranyl_diphosphate + 7.39722 prot_G01076 + 8.45076 prot_G01129 -> [PR0101] Isopentenyl_diphosphate + [PR010301] trans_trans-Farnesyl_diphosphate in the chloroplast. geranylgeranyl_pyrophosphate_synthetase_d0 (reversible) (EC 2.5.1.29), encoded by ATJea_4G43720 and ATJea_4G45350.
- [PR0101] Isopentenyl_diphosphate + [PR010301] trans_trans-Farnesyl_diphosphate + 7.82576 prot_G00483 -> Diphosphate, Pyrophosphate + Geranylgeranyl_diphosphate in the chloroplast. geranylgeranyl pyrophosphate synthetase d0 (EC 2.5.1.29), encoded by ATJea_2G18610.
- Diphosphate, Pyrophosphate + Geranylgeranyl_diphosphate + 7.82576 prot_G00483 -> [PR0101] Isopentenyl_diphosphate + [PR010301] trans_trans-Farnesyl_diphosphate in the chloroplast. geranylgeranyl_pyrophosphate_synthetase_d0 (reversible) (EC 2.5.1.29), encoded by ATJea_2G18610.
- [PR0101] Isopentenyl_diphosphate + [PR010301] trans_trans-Farnesyl_diphosphate + 8.15985 prot_G00913 -> Diphosphate, Pyrophosphate + Geranylgeranyl_diphosphate in the chloroplast. geranylgeranyl pyrophosphate synthetase d0 (EC 2.5.1.29), encoded by ATJea_3G23610.
- Diphosphate, Pyrophosphate + Geranylgeranyl_diphosphate + 8.15985 prot_G00913 -> [PR0101] Isopentenyl_diphosphate + [PR010301] trans_trans-Farnesyl_diphosphate in the chloroplast. geranylgeranyl_pyrophosphate_synthetase_d0 (reversible) (EC 2.5.1.29), encoded by ATJea_3G23610.
- [PR0101] Isopentenyl_diphosphate + [PR010301] trans_trans-Farnesyl_diphosphate + 8.14697 prot_G00666 -> Diphosphate, Pyrophosphate + Geranylgeranyl_diphosphate in the chloroplast. geranylgeranyl pyrophosphate synthetase d0 (EC 2.5.1.29), encoded by ATJea_3G23640.
- Diphosphate, Pyrophosphate + Geranylgeranyl_diphosphate + 8.14697 prot_G00666 -> [PR0101] Isopentenyl_diphosphate + [PR010301] trans_trans-Farnesyl_diphosphate in the chloroplast. geranylgeranyl_pyrophosphate_synthetase_d0 (reversible) (EC 2.5.1.29), encoded by ATJea_3G23640.
- [PR0101] Isopentenyl_diphosphate + [PR010301] trans_trans-Farnesyl_diphosphate + 8.05732 prot_G00789 -> Diphosphate, Pyrophosphate + Geranylgeranyl_diphosphate in the chloroplast. geranylgeranyl pyrophosphate synthetase d0 (EC 2.5.1.29), encoded by ATJea_3G38270.
- Diphosphate, Pyrophosphate + Geranylgeranyl_diphosphate + 8.05732 prot_G00789 -> [PR0101] Isopentenyl_diphosphate + [PR010301] trans_trans-Farnesyl_diphosphate in the chloroplast. geranylgeranyl_pyrophosphate_synthetase_d0 (reversible) (EC 2.5.1.29), encoded by ATJea_3G38270.
- [PR0101] Isopentenyl_diphosphate + [PR010301] trans_trans-Farnesyl_diphosphate + 8.18308 prot_G00782 -> Diphosphate, Pyrophosphate + Geranylgeranyl_diphosphate in the chloroplast. geranylgeranyl pyrophosphate synthetase d0 (EC 2.5.1.29), encoded by ATJea_3G38980.
- Diphosphate, Pyrophosphate + Geranylgeranyl_diphosphate + 8.18308 prot_G00782 -> [PR0101] Isopentenyl_diphosphate + [PR010301] trans_trans-Farnesyl_diphosphate in the chloroplast. geranylgeranyl_pyrophosphate_synthetase_d0 (reversible) (EC 2.5.1.29), encoded by ATJea_3G38980.
- [PR0101] Isopentenyl_diphosphate + [PR010301] trans_trans-Farnesyl_diphosphate + 8.45076 prot_G01129 -> Diphosphate, Pyrophosphate + Geranylgeranyl_diphosphate in the chloroplast. geranylgeranyl pyrophosphate synthetase d0 (EC 2.5.1.29), encoded by ATJea_4G43720.
- Diphosphate, Pyrophosphate + Geranylgeranyl_diphosphate + 8.45076 prot_G01129 -> [PR0101] Isopentenyl_diphosphate + [PR010301] trans_trans-Farnesyl_diphosphate in the chloroplast. geranylgeranyl_pyrophosphate_synthetase_d0 (reversible) (EC 2.5.1.29), encoded by ATJea_4G43720.
- [PR0101] Isopentenyl_diphosphate + [PR010301] trans_trans-Farnesyl_diphosphate + 11.6275 prot_Q76FS5 -> Diphosphate, Pyrophosphate + Geranylgeranyl_diphosphate in the chloroplast. geranylgeranyl pyrophosphate synthetase d0 (EC 2.5.1.29), encoded by At1g17050.
- Diphosphate, Pyrophosphate + Geranylgeranyl_diphosphate + 11.6275 prot_Q76FS5 -> [PR0101] Isopentenyl_diphosphate + [PR010301] trans_trans-Farnesyl_diphosphate in the chloroplast. geranylgeranyl_pyrophosphate_synthetase_d0 (reversible) (EC 2.5.1.29), encoded by At1g17050.
- [PR0101] Isopentenyl_diphosphate + [PR010301] trans_trans-Farnesyl_diphosphate + 11.2293 prot_Q8S948 -> Diphosphate, Pyrophosphate + Geranylgeranyl_diphosphate in the chloroplast. geranylgeranyl pyrophosphate synthetase d0 (EC 2.5.1.29), encoded by At1g78510.
- Diphosphate, Pyrophosphate + Geranylgeranyl_diphosphate + 11.2293 prot_Q8S948 -> [PR0101] Isopentenyl_diphosphate + [PR010301] trans_trans-Farnesyl_diphosphate in the chloroplast. geranylgeranyl_pyrophosphate_synthetase_d0 (reversible) (EC 2.5.1.29), encoded by At1g78510.

Genes: ATJea_2G15240, ATJea_2G18610, ATJea_4G45350, ATJea_4G43720, ATJea_3G23610, ATJea_3G23640, ATJea_3G38270, ATJea_3G38980, At1g17050, At1g78510

Subsystem: MetaCyc:plaunotol biosynthesis